Glycerolipid metabolism in Lentilactobacillus parabuchneri
Subsystem of Lactobacillus parabuchneri strain FAM23164 (Tjmoutinho/Lactobacillus), a genome-scale metabolic model of Lentilactobacillus parabuchneri. It holds 4 reactions and 9 genes.
The model file names no subsystems; reactions are grouped by the subsystem or pathway that their identifiers have in BiGG, VMH, KEGG or MetaCyc, so a group may be only a fragment of its pathway.

1. glycerol:NAD+ 2-oxidoreductase (rxn00762_c), EC 1.1.1.6
   NAD + Glycerol <=> NADH + H+ + Glycerone  (cytosol)
   Genes: 152331_._30_._peg_._1568 or 152331_._30_._peg_._1568

2. ATP:glycerol 3-phosphotransferase (rxn00615_c), EC 2.7.1.30
   ATP + Glycerol <=> ADP + H+ + Glycerol-3-phosphate  (cytosol)
   Genes: 152331_._30_._peg_._2404 or 152331_._30_._peg_._398

3. Glycerol:NAD+ oxidoreductase (rxn00763_c), EC 1.1.1.-, 1.1.1.1, 1.1.1.21
   NAD + Glycerol <=> NADH + H+ + D-Glyceraldehyde  (cytosol)
   Genes: 152331_._30_._peg_._119 or 152331_._30_._peg_._1213 or 152331_._30_._peg_._1585 or 152331_._30_._peg_._1973 or 152331_._30_._peg_._2240

4. propane-1,3-diol:NAD+ 1-oxidoreductase (rxn02235_c), EC 1.1.1.202
   NAD + 1,3-Propanediol <=> NADH + H+ + 3-Hydroxypropanal  (cytosol)
   Genes: 152331_._30_._peg_._277 or 152331_._30_._peg_._277

Genes: 152331_._30_._peg_._1568, 152331_._30_._peg_._2404, 152331_._30_._peg_._398, 152331_._30_._peg_._119, 152331_._30_._peg_._1213, 152331_._30_._peg_._1585, 152331_._30_._peg_._1973, 152331_._30_._peg_._2240, 152331_._30_._peg_._277